Path2Models BMID000000140229: Nicotinate and nicotinamide metabolism
Organism: Corynebacterium diphtheriae (strain VA01)
32 reactions and 15 genes.
The model assigns no subsystems; reactions are grouped by the KEGG pathway of their KEGG reaction, so a group may be only a fragment of its pathway. Arrows are two-way because the pipeline did not curate directions.

1. L-aspartate:oxygen oxidoreductase, EC 1.4.3.16
   H(+) + hydrogen peroxide + Iminoaspartate <-> dioxygen + L-aspartate(1-)  (intracellular)
   Genes: MetaCyc_GHYD_277_MONOMER
   KEGG R00481

2. 2,5-dihydroxypyridine:oxygen 5,6-oxidoreductase, EC 1.13.11.9
   H(+) + N-formylmaleamate <-> dioxygen + pyridine-2,5-diol  (intracellular)
   KEGG R09125

3. 6-hydroxy-3-succinoylpyridine hydrolase, EC 1.14.13.163, 3.7.1.-
   2 H(+) + 2 NADH(2-) + dioxygen + 4-(6-hydroxypyridin-3-yl)-4-oxobutanoate <-> 4-oxobutanoate + H2O + 2 NAD(+) + pyridine-2,5-diol  (intracellular)
   KEGG R09472

4. deamido-NAD+:ammonia ligase (AMP-forming), EC 6.3.1.5, 6.3.5.1
   H(+) + diphosphate(3-) + AMP + NAD(+) <-> NH4(+) + ATP + deamido-NAD(2-)  (intracellular)
   Genes: CDVA01_1720 or MetaCyc_GHYD_1767_MONOMER
   KEGG R00189

5. Deamino-NAD+ nucleotidohydrolase, EC 3.6.1.22, 3.6.1.9
   H2O + deamido-NAD(2-) <-> 2 H(+) + AMP + nicotinate beta-D-ribonucleotide  (intracellular)
   Genes: CDVA01_0608
   KEGG R03004

6. ATP:nicotinamide-nucleotide adenylyltransferase, EC 2.7.7.1, 2.7.7.18
   H(+) + nicotinate beta-D-ribonucleotide + ATP <-> diphosphate(3-) + deamido-NAD(2-)  (intracellular)
   Genes: CDVA01_1634 or MetaCyc_GHYD_1675_MONOMER
   KEGG R03005

7. Deamido-NAD+:L-glutamine amido-ligase (AMP-forming), EC 6.3.1.5, 6.3.5.1
   H2O + ATP + deamido-NAD(2-) + L-glutamine zwitterion <-> H(+) + diphosphate(3-) + AMP + NAD(+) + L-glutamate  (intracellular)
   Genes: CDVA01_1720 or MetaCyc_GHYD_1767_MONOMER
   KEGG R00257

8. NAD+ phosphohydrolase, EC 3.6.1.22, 3.6.1.9, 6.5.1.2
   H2O + NAD(+) <-> 2 H(+) + AMP + beta-nicotinamide D-ribonucleotide  (intracellular)
   Genes: CDVA01_0608
   KEGG R00103

9. ATP:nicotinamide-nucleotide adenylyltransferase, EC 2.7.7.1, 2.7.7.18
   H(+) + ATP + beta-nicotinamide D-ribonucleotide <-> diphosphate(3-) + NAD(+)  (intracellular)
   Genes: CDVA01_1634
   KEGG R00137

10. ATP:NAD+ 2'-phosphotransferase, EC 2.7.1.23
   H(+) + NADP(+) + ADP <-> ATP + NAD(+)  (intracellular)
   Genes: CDVA01_1052 or MetaCyc_GHYD_1085_MONOMER
   KEGG R00104

11. NADPH:NAD+ oxidoreductase, EC 1.6.1.1, 1.6.1.2
   NADPH + NAD(+) <-> NADH(2-) + NADP(+)  (intracellular)
   Genes: CDVA01_1052
   KEGG R00112

12. 2,6-dihydroxypyridine,NADH:oxygen oxidoreductase (3-hydroxylating), EC 1.14.13.10
   H(+) + H2O + 6,3-dihydroxy-2-pyridinone + NAD(+) <-> H(+) + NADH(2-) + pyridine-2,6-diol + dioxygen  (intracellular)
   KEGG R04130

13. 2,6-dihydroxypseudooxynicotinehydrolase, EC 3.7.1.-, 3.7.1.19
   H2O + 2,6-dihydroxypseudooxynicotine <-> H(+) + pyridine-2,6-diol + 4-(methylamino)butyrate  (intracellular)
   KEGG R07515

14. 4-methylaminobutyrate oxidase (demethylating), EC 1.5.3.19
   H2O + dioxygen + 4-(methylamino)butyrate <-> 4-aminobutanoate + hydrogen peroxide + formaldehyde  (intracellular)
   KEGG R10102

15. 4-methylaminobutanoate methylamidohydrolase, EC 1.5.3.21
   H2O + dioxygen + 4-(methylamino)butyrate <-> 4-oxobutanoate + hydrogen peroxide + methylammonium  (intracellular)
   KEGG R10101

16. (R)-6-hydroxynicotine:oxygen oxidoreductase, EC 1.5.3.6
   H2O + (R)-6-hydroxynicotinium + dioxygen <-> 6-hydroxypseudooxynicotine + hydrogen peroxide  (intracellular)
   KEGG R07170

17. 6-hydroxypseudooxynicotinemonooxygenase, EC 1.14.18.-, 1.5.99.14
   AH2 + 2,6-dihydroxypseudooxynicotine <-> 6-hydroxypseudooxynicotine + H2O + an oxidized electron acceptor  (intracellular)
   KEGG R07514

18. (S)-6-Hydroxynicotine:oxygen oxidoreductase, EC 1.5.3.5
   (S)-6-hydroxynicotinium(1+) + H2O + dioxygen <-> 6-hydroxypseudooxynicotine + hydrogen peroxide  (intracellular)
   KEGG R03202

19. 3,3'-bipyridine-2,2',5,5',6,6'-hexol:NADP+ 11-oxidoreductase, EC 1.1.1.328
   3 H(+) + NADPH + Blue pigment <-> H(+) + NADP(+) + nicotine blue leuco form  (intracellular)
   Genes: MetaCyc_GHYD_2127_MONOMER
   KEGG R10132

20. NAD nucleosidase, mitochondrial, EC 3.2.2.5, 3.2.2.6, 3.5.1.-
   H2O + NAD(+) <-> H(+) + nicotinamide + ADP-D-ribose  (intracellular)
   KEGG R00102

21. Nicotinamide amidohydrolase, EC 3.5.1.19
   H2O + nicotinamide <-> NH4(+) + nicotinate  (intracellular)
   Genes: CDVA01_1687 or MetaCyc_GHYD_2113_MONOMER
   KEGG R01268

22. Nicotinate D-ribonucleoside:orthophosphate ribosyltransferase, EC 2.4.2.1
   H(+) + nicotinate + alpha-D-ribose 1-phosphate(2-) <-> beta-D-ribosylnicotinate + phosphate  (intracellular)
   Genes: CDVA01_0170
   KEGG R02295

23. Nicotinate D-ribonucleotide:diphosphate phosphoribosyltransferase, EC 2.4.2.11
   H(+) + nicotinate + 5-phosphoribosyl diphosphate <-> diphosphate(3-) + nicotinate beta-D-ribonucleotide  (intracellular)
   Genes: CDVA01_1705 or MetaCyc_GHYD_1752_MONOMER
   KEGG R01724

24. Nicotinate-nucleotide:pyrophosphate phosphoribosyltransferase (carboxylating), EC 2.4.2.19
   2 H(+) + 5-phosphoribosyl diphosphate + quinolinate(2-) <-> diphosphate(3-) + CO(2) + nicotinate beta-D-ribonucleotide  (intracellular)
   KEGG R03348

25. Nicotinamide-D-ribonucleotide amidohydrolase, EC 3.5.1.42
   H2O + beta-nicotinamide D-ribonucleotide <-> NH4(+) + nicotinate beta-D-ribonucleotide  (intracellular)
   KEGG R02322

26. maleamate amidohydrolase, EC 3.5.1.107
   H2O + maleamate <-> maleate(2-) + NH4(+)  (intracellular)
   KEGG R03540

27. Maleate cis-trans-isomerase, EC 5.2.1.1
   fumarate(2-) <-> maleate(2-)  (intracellular)
   KEGG R01087

28. N-ribosylnicotinamide ribohydrolase, EC 3.2.2.1, 3.2.2.3
   H(+) + nicotinamide + beta-D-ribose <-> beta-nicotinamide D-riboside + H2O  (intracellular)
   Genes: CDVA01_1616
   KEGG R01273

29. N-Ribosylnicotinamide:orthophosphate ribosyltransferase, EC 2.4.2.1
   H(+) + nicotinamide + alpha-D-ribose 1-phosphate(2-) <-> beta-nicotinamide D-riboside + phosphate  (intracellular)
   Genes: CDVA01_0170
   KEGG R02294

30. Nicotinamide D-ribonucleotide phosphoribohydrolase, EC 3.2.2.14
   H2O + beta-nicotinamide D-ribonucleotide <-> H(+) + nicotinamide + D-ribose 5-phosphate  (intracellular)
   KEGG R01270

31. glycerone phosphate:iminosuccinate alkyltransferase (cyclizing), EC 2.5.1.72
   Iminoaspartate + glycerone phosphate <-> 2 H2O + quinolinate(2-) + phosphate  (intracellular)
   KEGG R04292

32. N-formylmaleamic acid amidohydrolase, EC 3.5.1.106
   H2O + N-formylmaleamate <-> H(+) + formate + maleamate  (intracellular)
   KEGG R09126